M_xanthus_V4_efflux_P_B_subtilis (BondonMickael/M_xanthus-E_coli-Predation): Pyrimidine metabolism
Organism: an organism or community that the file does not name
64 reactions and 43 genes.
The model file names no subsystems; reactions are grouped by the subsystem or pathway that their identifiers have in BiGG, VMH, KEGG or MetaCyc, so a group may be only a fragment of its pathway.

1. ATP:CMP phosphotransferase, EC 2.7.4.14, 2.7.4.25
   ATP + CMP <=> ADP + CDP  (cytosol)
   Genes: MXAN_4037

2. 2'-Deoxycytidine diphosphate:oxidized-thioredoxin 2'-oxidoreductase, EC 1.17.4.1
   dCDP + H2O + trdox <=> CDP + trdrd  (cytosol)
   Genes: MXAN_5058 and MXAN_5057

3. ATP:CDP phosphotransferase [c], EC 2.7.4.6
   ATP + CDP <=> ADP + CTP  (cytosol)
   Genes: MXAN_3543

4. CTP diphosphohydrolase (diphosphate-forming) [c], EC 3.6.1.8, 3.6.1.-, 3.6.1.65
   CTP + H2O => CMP + H+ + PPi  (cytosol)
   Genes: MXAN_4741

5. 2'-Deoxyuridine 5'-diphosphate:oxidized-thioredoxin 2'-oxidoreductase [c], EC 1.17.4.1
   dUDP + H2O + trdox <=> trdrd + UDP  (cytosol)
   Genes: MXAN_5058 and MXAN_5057

6. ATP:2'-deoxy-5-hydroxymethylcytidine-5'-diphosphate phosphotransferase [c], EC 2.7.4.6
   2'-Deoxy-5-hydroxymethylcytidine-5'-diphosphate + ATP => 2'-Deoxy-5-hydroxymethylcytidine-5'-triphosphate + ADP  (cytosol)
   Genes: MXAN_3543

7. ATP:dCMP phosphotransferase [c], EC 2.7.4.14, 2.7.4.25
   ATP + dCMP <=> ADP + dCDP  (cytosol)
   Genes: MXAN_4037

8. ATP:dCDP phosphotransferase [c], EC 2.7.4.6
   ATP + dCDP <=> ADP + dCTP  (cytosol)
   Genes: MXAN_3543

9. dCTP:cytidine 5'-phosphotransferase, EC 2.7.1.48
   Cytidine + dCTP <=> CMP + dCDP + H+  (cytosol)
   Genes: MXAN_4159

10. dCTP:uridine 5'-phosphotransferase, EC 2.7.1.48
   dCTP + Uridine <=> dCDP + H+ + UMP  (cytosol)
   Genes: MXAN_4159

11. dATP:uridine 5'-phosphotransferase, EC 2.7.1.48
   dATP + Uridine <=> dADP + H+ + UMP  (cytosol)
   Genes: MXAN_4159

12. dATP:cytidine 5'-phosphotransferase, EC 2.7.1.48
   Cytidine + dATP <=> CMP + dADP + H+  (cytosol)
   Genes: MXAN_4159

13. dTTP:uridine 5'-phosphotransferase, EC 2.7.1.48
   TTP + Uridine <=> dTDP + H+ + UMP  (cytosol)
   Genes: MXAN_4159

14. dTTP:cytidine 5'-phosphotransferase, EC 2.7.1.48
   Cytidine + TTP <=> CMP + dTDP + H+  (cytosol)
   Genes: MXAN_4159

15. ATP:dTDP phosphotransferase [c], EC 2.7.4.6
   ATP + dTDP <=> ADP + TTP  (cytosol)
   Genes: MXAN_3543

16. ATP:dTMP phosphotransferase, EC 2.7.4.13, 2.7.4.9, 2.7.4.12
   ATP + dTMP + H+ <=> ADP + dTDP  (cytosol)
   Genes: MXAN_3412 and MXAN_2582

17. Uridine 5'-monophosphate phosphohydrolase, EC 3.1.3.5
   H2O + UMP => Phosphate + Uridine  (cytosol)
   Genes: (MXAN_4313 and MXAN_5140 and MXAN_2236 and MXAN_6266 and MXAN_5361 and MXAN_4364 and MXAN_5325 and MXAN_2470 and MXAN_2661) or MXAN_4450 or (MXAN_5759 and MXAN_6322)

18. UTP:uridine 5'-phosphotransferase, EC 2.7.1.48
   Uridine + UTP <=> H+ + UDP + UMP  (cytosol)
   Genes: MXAN_4159

19. UMP:diphosphate phospho-alpha-D-ribosyltransferase [c], EC 2.4.2.9
   H+ + PPi + UMP <=> PRPP + Uracil  (cytosol)
   Genes: MXAN_0124

20. Orotidine-5'-phosphate:diphosphate phospho-alpha-D-ribosyl-transferase [c], EC 2.4.2.10
   H+ + Orotidylic acid + PPi <=> Orotate + PRPP  (cytosol)
   Genes: MXAN_4633

21. Cytosine aminohydrolase, EC 3.5.4.1
   Cytosine + H2O + H+ <=> NH3 + Uracil  (cytosol)
   Genes: MXAN_5420

22. uracil hydro-lyase (adding D-ribose 5-phosphate;pseudouridine-5'-phosphate-forming) [c], EC 4.2.1.70, 3.2.-.-
   ribose-5-phosphate + Uracil <=> H2O + Pseudouridine 5'-phosphate  (cytosol)
   Genes: MXAN_3839

23. Uridine:phosphate alpha-D-ribosyltransferase [c], EC 2.4.2.2, 2.4.2.3
   Phosphate + Uridine <=> Ribose 1-phosphate + Uracil  (cytosol)
   Genes: MXAN_5710

24. Cytidine:orthophosphate alpha-D-ribosyltransferase, EC 2.4.2.2
   Cytidine + Phosphate <=> Cytosine + Ribose 1-phosphate  (cytosol)
   Genes: MXAN_5710

25. deoxyuridine:orthophosphate 2-deoxy-D-ribosyltransferase, EC 2.4.2.23, 2.4.2.3, 2.4.2.1, 2.4.2.4
   Deoxyuridine + Phosphate <=> deoxyribose-1-phosphate + Uracil  (cytosol)
   Genes: MXAN_2306 or MXAN_5710

26. thymidine:phosphate deoxy-alpha-D-ribosyltransferase [c], EC 2.4.2.2, 2.4.2.4
   Phosphate + Thymidine <=> deoxyribose-1-phosphate + Thymine  (cytosol)
   Genes: MXAN_5710

27. 5-Methylcytosine aminohydrolase, EC 3.5.4.1
   5-Methylcytosine + H2O + H+ <=> NH3 + Thymine  (cytosol)
   Genes: MXAN_5420

28. Uridine ribohydrolase, EC 3.2.2.3, 3.2.2.8
   H2O + Uridine <=> D-Ribose + Uracil  (cytosol)

29. P1,P4-bis(5'-uridyl)-tetraphosphate uridylohydrolase [c], EC 3.6.1.17
   UppppU + H2O <=> 2 H+ + UMP + UTP  (cytosol)
   Genes: MXAN_6566

30. dGTP:uridine 5'-phosphotransferase, EC 2.7.1.48
   dGTP + Uridine <=> dGDP + H+ + UMP  (cytosol)
   Genes: MXAN_4159

31. ATP:UMP phosphotransferase [c], EC 2.7.4.22, 2.7.4.14, 2.7.4.4
   ATP + UMP <=> ADP + UDP  (cytosol)
   Genes: MXAN_5342

32. dUTP:uridine 5'-phosphotransferase, EC 2.7.1.48
   dUTP + Uridine <=> dUDP + H+ + UMP  (cytosol)
   Genes: MXAN_4159

33. dUTP:cytidine 5'-phosphotransferase, EC 2.7.1.48
   Cytidine + dUTP <=> CMP + dUDP + H+  (cytosol)
   Genes: MXAN_4159

34. ATP:dUDP phosphotransferase [c], EC 2.7.4.6
   ATP + dUDP <=> ADP + dUTP  (cytosol)
   Genes: MXAN_3543

35. dUTP nucleotidohydrolase, EC 3.6.1.23, 3.6.1.19
   dUTP + H2O => dUMP + H+ + PPi  (cytosol)
   Genes: MXAN_2076

36. ATP:dUMP phosphotransferase [c], EC 2.7.4.9, 2.7.4.4
   ATP + dUMP <=> ADP + dUDP  (cytosol)
   Genes: MXAN_3412 and MXAN_2582

37. 2'-Deoxyuridine 5'-monophosphate phosphohydrolase [c], EC 3.1.3.5
   dUMP + H2O => Deoxyuridine + Phosphate  (cytosol)
   Genes: (MXAN_4313 and MXAN_5140 and MXAN_2236 and MXAN_6266 and MXAN_5361 and MXAN_4364 and MXAN_5325 and MXAN_2470 and MXAN_2661) or MXAN_4450 or (MXAN_5759 and MXAN_6322)

38. ATP:deoxyuridine 5'-phosphotransferase, EC 2.7.1.21
   ATP + Deoxyuridine => ADP + dUMP + H+  (cytosol)
   Genes: MXAN_5072

39. 5,10-Methylenetetrahydrofolate:dUMP C-methyltransferase, EC 2.1.1.45
   dUMP + 5-10-Methylenetetrahydrofolate => Dihydrofolate + dTMP  (cytosol)
   Genes: MXAN_5942

40. Thymidylate 5'-phosphohydrolase, EC 3.1.3.5, 3.1.3.35
   dTMP + H2O => Phosphate + Thymidine  (cytosol)
   Genes: (MXAN_4313 and MXAN_5140 and MXAN_2236 and MXAN_6266 and MXAN_5361 and MXAN_4364 and MXAN_5325 and MXAN_2470 and MXAN_2661) or MXAN_4450 or (MXAN_5759 and MXAN_6322)

41. ATP:thymidine 5'-phosphotransferase, EC 2.7.1.21
   ATP + Thymidine => ADP + dTMP + H+  (cytosol)
   Genes: MXAN_5072

42. Uridine triphosphate pyrophosphohydrolase, EC 3.6.1.8, 3.6.1.19
   H2O + UTP => H+ + PPi + UMP  (cytosol)
   Genes: MXAN_4741

43. UTP:L-glutamine amido-ligase (ADP-forming) [c], EC 6.3.4.2
   ATP + L-Glutamine + H2O + UTP => ADP + CTP + L-Glutamate + 2 H+ + Phosphate  (cytosol)
   Genes: MXAN_1096

44. UTP:ammonia ligase(ADP-forming), EC 6.3.4.2
   ATP + NH3 + UTP => ADP + CTP + 2 H+ + Phosphate  (cytosol)
   Genes: MXAN_1096

45. UTP:cytidine 5'-phosphotransferase, EC 2.7.1.48
   Cytidine + UTP <=> CMP + H+ + UDP  (cytosol)
   Genes: MXAN_4159

46. ATP:UDP phosphotransferase [c], EC 2.7.4.6
   ATP + UDP <=> ADP + UTP  (cytosol)
   Genes: MXAN_3543

47. GTP:uridine 5'-phosphotransferase, EC 2.7.1.48
   GTP + Uridine => GDP + H+ + UMP  (cytosol)
   Genes: MXAN_4159

48. ATP:uridine 5'-phosphotransferase, EC 2.7.1.48
   ATP + Uridine => ADP + H+ + UMP  (cytosol)
   Genes: MXAN_4159

49. ITP:uridine 5'-phosphotransferase, EC 2.7.1.48
   ITP + Uridine => H+ + IDP + UMP  (cytosol)
   Genes: MXAN_4159

50. ITP:cytidine 5'-phosphotransferase, EC 2.7.1.48
   Cytidine + ITP <=> CMP + H+ + IDP  (cytosol)
   Genes: MXAN_4159

51. 2'-Deoxycytidine 5'-monophosphate phosphohydrolase, EC 3.1.3.-, 3.1.3.5
   dCMP + H2O => Deoxycytidine + Phosphate  (cytosol)
   Genes: (MXAN_4313 and MXAN_5140 and MXAN_2236 and MXAN_6266 and MXAN_5361 and MXAN_4364 and MXAN_5325 and MXAN_2470 and MXAN_2661) or MXAN_4450 or (MXAN_5759 and MXAN_6322)

52. Deoxycytidine aminohydrolase, EC 3.5.4.14, 3.5.4.5
   Deoxycytidine + H2O + H+ => Deoxyuridine + NH3  (cytosol)
   Genes: MXAN_5706

53. orotidine-5'-phosphate carboxy-lyase (UMP-forming) [c], EC 4.1.1.23
   H+ + Orotidylic acid => CO2 + UMP  (cytosol)
   Genes: MXAN_5910

54. dCMP aminohydrolase, EC 3.5.4.12
   dCMP + H2O + H+ => dUMP + NH3  (cytosol)
   Genes: MXAN_4044

55. (S)-Dihydroorotate amidohydrolase, EC 3.5.2.3
   S-Dihydroorotate + H2O <=> N-Carbamoyl-L-aspartate + H+  (cytosol)
   Genes: MXAN_3511

56. Cytidine-5'-monophosphate phosphohydrolase, EC 3.1.3.91, 3.1.3.5
   CMP + H2O => Cytidine + Phosphate  (cytosol)
   Genes: (MXAN_4313 and MXAN_5140 and MXAN_2236 and MXAN_6266 and MXAN_5361 and MXAN_4364 and MXAN_5325 and MXAN_2470 and MXAN_2661) or MXAN_4450 or (MXAN_5759 and MXAN_6322)

57. GTP:cytidine 5'-phosphotransferase, EC 2.7.1.-, 2.7.1.48
   Cytidine + GTP => CMP + GDP + H+  (cytosol)
   Genes: MXAN_4159

58. ATP:cytidine 5'-phosphotransferase, EC 2.7.1.-, 2.7.1.48, 2.7.1.213
   ATP + Cytidine => ADP + CMP + H+  (cytosol)
   Genes: MXAN_4159

59. dGTP:cytidine 5'-phosphotransferase, EC 2.7.1.48
   Cytidine + dGTP => CMP + dGDP + H+  (cytosol)
   Genes: MXAN_4159

60. Cytidine aminohydrolase, EC 3.5.4.5
   Cytidine + H2O + H+ => NH3 + Uridine  (cytosol)
   Genes: MXAN_5706

61. hydrogen-carbonate:L-glutamine amido-ligase (ADP-forming, carbamate-phosphorylating) [c], EC 6.3.5.5
   2 ATP + L-Glutamine + H2O + H2CO3 => 2 ADP + Carbamoylphosphate + L-Glutamate + 2 H+ + Phosphate  (cytosol)
   Genes: MXAN_3512 and MXAN_3388

62. Carbamoyl-phosphate:L-aspartate carbamoyltransferase, EC 2.1.3.2
   L-Aspartate + Carbamoylphosphate => N-Carbamoyl-L-aspartate + H+ + Phosphate  (cytosol)
   Genes: MXAN_3510

63. NADPH:oxidized-thioredoxin oxidoreductase [c], EC 1.8.1.9, 1.6.4.5
   H+ + NADPH + trdox => NADP + trdrd  (cytosol)
   Genes: MXAN_0444 and MXAN_7357 and MXAN_1954

64. 3-hydroxypropionate:NADP+ oxidoreductase [c], EC 1.1.1.-, 1.1.1.298
   Hydracrylic acid + NADP <=> H+ + 3-Oxopropanoate + NADPH  (cytosol)
   Genes: MXAN_6869